One subsystem of Model Exported from COBRA Toolbox (emilpaulitz/PCM), a genome-scale metabolic model of an organism or community that the file does not name: 4 reactions and 4 genes.

1. CBP synthase, EC 6.3.5.5
   H2O, water + 2 Adenosine 5-triphosphate + Glutamine + Bicarbonate + 3.20553 prot_G00282 + 1.25706 prot_G00685 -> 2 Adenosine 5-diphosphate + Orthophosphate + Glutamate + 2 H+, proton + Carbamoyl phosphate  (chloroplast)
   Genes: ATKyr_1_1G36640 and ATKyr_1_3G36880

2. Gln synthetase, EC 6.3.1.2
   Adenosine 5-triphosphate + Glutamate + Ammonia + 2.22645 prot_G01537 -> Adenosine 5-diphosphate + Orthophosphate + Glutamine + H+, proton  (chloroplast)
   Genes: ATKyr_1_5G35940

3. Carbamoyl-phosphate:L-ornithine carbamoyltransferase, EC 2.1.3.3
   L-Ornithine + Carbamoyl phosphate + 0.0126741 prot_G00142 -> Orthophosphate + L-Citrulline  (chloroplast)
   Genes: ATKyr_1_1G67620

4. Carbamoyl-phosphate:L-ornithine carbamoyltransferase (reversible), EC 2.1.3.3
   Orthophosphate + L-Citrulline + 0.105617 prot_G00142 -> L-Ornithine + Carbamoyl phosphate  (chloroplast)
   Genes: ATKyr_1_1G67620

Subsystem: MetaCyc:ornithine-citrulline shuttle